One subsystem of minNW_allOutput (diCenzo-GC/Tn-Core), a genome-scale metabolic model of an organism or community that the file does not name: 4 reactions and 6 genes.
The model file names no subsystems; reactions are grouped by the subsystem or pathway that their identifiers have in BiGG, VMH, KEGG or MetaCyc, so a group may be only a fragment of its pathway.

1. Glycerone-phosphate phospho-lyase, EC 4.2.3.3
   Glycerone-phosphate -> H+ + Phosphate + 2-Oxopropanal  (cytosol)
   Genes: smc02834
   Note: PROTEIN_ASSOCIATION:mgsA;KEGG_RID:R01016;PROTEIN_CLASS:4.2.3.3

2. Propanoate:CoA ligase (ADP-forming), EC 6.2.1.13
   ATP + CoA + Propionate <-> ADP + Phosphate + Propionyl-CoA  (cytosol)
   Genes: smc04093 or smc04095 or smc00741
   Note: PROTEIN_ASSOCIATION:(acsA1 or smc04095 or smc00741);KEGG_RID:R00920;PROTEIN_CLASS:6.2.1.13

3. acetyl-CoA:phosphate acetyltransferase, EC 2.3.1.-, 2.3.1.222, 2.3.1.8
   H+ + Phosphate + Propionyl-CoA <-> CoA + Propionyl phosphate  (cytosol)
   Genes: smb21532
   Note: PROTEIN_ASSOCIATION:pta;KEGG_RID:R00921;PROTEIN_CLASS:2.3.1.8

4. ATP:acetate phosphotransferase, EC 2.7.2.1, 2.7.2.15
   H+ + ATP + Propionate <-> ADP + Propionyl phosphate  (cytosol)
   Genes: smb21184
   Note: PROTEIN_ASSOCIATION:ackA2;KEGG_RID:R01353;PROTEIN_CLASS:2.7.2.1

Genes: smc02834, smc04093, smc04095, smc00741, smb21532, smb21184

Subsystem: Propanoate metabolism